chlorogenic acid biosynthesis I in an organism or community that the file does not name
Subsystem of filtered-Reactions.tbl (DriesClose/Validation-PaRMMoSaHN), a genome-scale metabolic model of an organism or community that the file does not name. It holds 3 reactions and 1 gene.

reaction | equation | compartment | EC | gene rule | PMID
rxn01426_c0: S-Adenosyl-L-methionine:caffeoyl-CoA 3-O-methyltransferase | S-Adenosyl-L-methionine + Caffeoyl-CoA <-> H+ + S-Adenosyl-homocysteine + Feruloyl-CoA | cytosol | 2.1.1.104 | KDHFCO_09870 | -
rxn04432_c0: S-adenosyl-L-methionine:caffeoyl-CoA 3-O-methyltransferase | S-Adenosyl-L-methionine + 5-Hydroxyferuloyl-CoA <-> 2 H+ + S-Adenosyl-homocysteine + Sinapoyl-CoA | cytosol | 2.1.1.104 | KDHFCO_09870 | -
rxn01571_c0: Ferulate:CoA ligase (AMP-forming) | ATP + CoA + Ferulate -> PPi + H+ + AMP + Feruloyl-CoA | cytosol | 6.2.1.34 | - | -